A KEGG organism pathway
Organism: Paenibacillus sp. FSL R5-0912 (Prokaryotes > Bacteria > Bacilli > Paenibacillus)
Genes are placed on KEGG's reference pathway by orthology. The organism may not use every step.

Interactions and regulation (reference wiring, genes placed by orthology)
R50912_09275 [ptsI]/R50912_14640 [ptsI] activates R50912_09270 [ptsH]/R50912_14710 [ptsH] by phosphorylation.
R50912_09270 [ptsH]/R50912_14710 [ptsH] activates R50912_16125 [crr], R50912_16130 [nagE], R50912_20585 [scrA], R50912_10430 [bglF]/R50912_15645 [bglF]/R50912_20690 [bglF], the complex of R50912_24090 [treB] + R50912_16125 [crr], R50912_08385 [cmtB]/R50912_08375 [mtlA] and R50912_09265 [ptsG]/R50912_14635 [ptsG] by phosphorylation.
R50912_16125 [crr] is linked to D-Glucose 6-phosphate (relation type not given).
R50912_09265 [ptsG]/R50912_14635 [ptsG] is linked to D-Glucose 6-phosphate (relation type not given).
R50912_16130 [nagE] is linked to N-Acetyl-D-glucosamine 6-phosphate (relation type not given).
R50912_16125 [crr] is linked to Maltose 6'-phosphate/D-Glucose 6-phosphate (relation type not given).
R50912_10430 [bglF]/R50912_15645 [bglF]/R50912_20690 [bglF] is linked to Arbutin 6-phosphate/Salicin 6-phosphate (relation type not given).
R50912_20585 [scrA] is linked to Sucrose 6-phosphate (relation type not given).
R50912_16125 [crr] is linked to Arbutin 6-phosphate/Salicin 6-phosphate/6-Phospho-beta-D-glucosyl-(1,4)-D-glucose (relation type not given).
R50912_16125 [crr] is linked to N-Acetylmuramic acid 6-phosphate (relation type not given).
The complex of R50912_24090 [treB] + R50912_16125 [crr] is linked to alpha,alpha'-Trehalose 6-phosphate (relation type not given).
R50912_08385 [cmtB]/R50912_08375 [mtlA] is linked to D-Mannitol 1-phosphate (relation type not given).
R50912_09270 [ptsH]/R50912_14710 [ptsH] activates R50912_23230 [fruA] by phosphorylation.
D-Glucose is linked to R50912_16125 [crr] (relation type not given).
R50912_23235 [fruK] is linked to beta-D-Fructose 1,6-bisphosphate (relation type not given).
N-Acetyl-D-glucosamine is linked to R50912_16130 [nagE] (relation type not given).
Maltose/D-Glucose is linked to R50912_16125 [crr] (relation type not given).
D-Glucose/D-Glucoside is linked to R50912_09265 [ptsG]/R50912_14635 [ptsG] (relation type not given).
Sucrose is linked to R50912_20585 [scrA] (relation type not given).
Arbutin/Salicin is linked to R50912_10430 [bglF]/R50912_15645 [bglF]/R50912_20690 [bglF] (relation type not given).
Arbutin/Salicin/Cellobiose is linked to R50912_16125 [crr] (relation type not given).
alpha,alpha-Trehalose is linked to the complex of R50912_24090 [treB] + R50912_16125 [crr] (relation type not given).
N-Acetylmuramate is linked to R50912_16125 [crr] (relation type not given).
Mannitol is linked to R50912_08385 [cmtB]/R50912_08375 [mtlA] (relation type not given).

Genes
R50912_09275: phosphoenolpyruvate-protein phosphotransferase [K08483; EC 2.7.3.9]
R50912_14640: phosphoenolpyruvate-protein phosphotransferase [K08483; EC 2.7.3.9]
R50912_09270: PTS maltose transporter subunit IIBC [K02784]
R50912_14710: PTS sugar transporter [K02784]
R50912_09265: PTS system glucose-specific transporter subunit IICBA [K20118; EC 2.7.1.199]
R50912_14635: PTS glucose transporter subunit IIA [K20118; EC 2.7.1.199]
R50912_16125: PTS glucose transporter subunit IIA [K02777; EC 2.7.1.-]
R50912_16130: PTS sugar transporter [K02804; EC 2.7.1.193]
R50912_20585: permease [K02810; EC 2.7.1.211]
R50912_10430: PTS beta-glucoside transporter subunit IIABC [K02757; EC 2.7.1.-]
R50912_15645: PTS beta-glucoside transporter subunit IIABC [K02757; EC 2.7.1.-]
R50912_20690: protein-L-isoaspartate O-methyltransferase [K02757; EC 2.7.1.-]
R50912_24090: PTS beta-glucoside transporter subunit IIABC [K02819; EC 2.7.1.201]
R50912_08385: PTS mannitol transporter subunit IIA [K02798; EC 2.7.1.197]
R50912_08375: PTS system mannitol-specific transporter subunit IIBC [K02800; EC 2.7.1.197]
R50912_23230: PTS fructose transporter subunit IIC [K02770; EC 2.7.1.202]
R50912_23235: phosphofructokinase [K00882; EC 2.7.1.56]

This pathway is Phosphotransferase system (PTS) - Paenibacillus sp. FSL R5-0912.
KEGG pathway paeq02060
Class: Environmental Information Processing > Membrane transport
